# C5-Branched dibasic acid metabolism - Mycobacterium tuberculosis KZN 4207
KEGG pathway mtk00660
Organism: Mycobacterium tuberculosis KZN 4207 (Prokaryotes > Bacteria > Actinomycetota > Mycobacterium)
Genes are placed on KEGG's reference pathway by orthology. The organism may not use every step.
Class: Metabolism > Carbohydrate metabolism

[Isoleucine biosynthesis, pyruvate => 2-oxobutanoate (module M00535, partly present)]
(1) Pyruvate => (R)-2-Methylmalate. Reaction R07399. No gene is listed for this step.
(2) (R)-2-Methylmalate <=> 2-Methylmaleate. (R)-2-Methylmalate <=> 2-Methylmaleate + H2O (R03896, EC 4.2.1.35). Catalysed by 3-isopropylmalate/(R)-2-methylmalate dehydratase large subunit: TBSG_00988; 3-isopropylmalate/(R)-2-methylmalate dehydratase small subunit: TBSG_00989.
(3) 2-Methylmaleate <=> D-erythro-3-Methylmalate. 2-Methylmaleate + H2O <=> D-erythro-3-Methylmalate (R03898, EC 4.2.1.35). Catalysed by 3-isopropylmalate/(R)-2-methylmalate dehydratase large subunit: TBSG_00988; 3-isopropylmalate/(R)-2-methylmalate dehydratase small subunit: TBSG_00989.
(4) D-erythro-3-Methylmalate <=> 2-Oxobutanoate. 2-Oxobutanoate + CO2 + NADH + H+ <=> D-erythro-3-Methylmalate + NAD+ (R00994, EC 1.1.1.85). Catalysed by 3-isopropylmalate dehydrogenase: TBSG_00981.

[Further reactions]
* Pyruvate => (S)-2-Acetolactate. (S)-2-Acetolactate + CO2 <=> 2 Pyruvate (R00226, EC 2.2.1.6). Catalysed by acetolactate synthase I/II/III large subunit: TBSG_00973, TBSG_03540, TBSG_03576; acetolactate synthase I/III small subunit: TBSG_00974.
* Itaconate <=> Itaconyl-CoA. ATP + Itaconate + CoA <=> ADP + Orthophosphate + Itaconyl-CoA (R02404, EC 6.2.1.5). Catalysed by succinyl-CoA synthetase alpha subunit: TBSG_03057; succinyl-CoA synthetase beta subunit: TBSG_03058.
